YT_bin_29_pep (JianfengLiu1/Biohydrogen_GEMs_iMeta): Glycolysis / Gluconeogenesis
Organism: an organism or community that the file does not name
20 reactions and 25 genes.
The model file names no subsystems; reactions are grouped by the subsystem or pathway that their identifiers have in BiGG, VMH, KEGG or MetaCyc, so a group may be only a fragment of its pathway.

1. Enolase, EC 4.2.1.11
   D-Glycerate 2-phosphate ⇌ H2O + Phosphoenolpyruvate  (cytosol)
   Genes: YT_bin_29_GM000401

2. Pyruvate kinase, EC 2.7.1.40
   ADP + H+ + Phosphoenolpyruvate → ATP + Pyruvate  (cytosol)
   Genes: YT_bin_29_GM001266

3. Pyruvate dehydrogenase, EC 1.2.1.51, 1.2.4.1, 1.8.1.4, 2.3.1.12
   CoA + NAD+ + Pyruvate → Acetyl-CoA + CO2 + NADH  (cytosol)
   Genes: YT_bin_29_GM001077 or YT_bin_29_GM001341 or (YT_bin_29_GM000716 and YT_bin_29_GM001077) or (YT_bin_29_GM001342 and YT_bin_29_GM001343)

4. Pyruvate-ferredoxin oxidoreductase, EC 1.2.7.1, 1.2.7.11
   CoA + 2 Oxidized ferredoxin + Pyruvate → Acetyl-CoA + CO2 + 2 Reduced ferredoxin + H+  (cytosol)
   Genes: YT_bin_29_GM000185 or YT_bin_29_GM000482

5. Glycine-cleavage complex, EC 1.8.1.4
   Dihydrolipolprotein H2S2X + NAD+ → H+ + Lipoylprotein S2X + NADH  (cytosol)
   Genes: (YT_bin_29_GM000478 and YT_bin_29_GM000504) or (YT_bin_29_GM000478 and YT_bin_29_GM000504 and YT_bin_29_GM000505)

6. Glucose-1-phosphate adenylyltransferase, EC 2.7.7.27
   ATP + D-Glucose 1-phosphate + H+ → ADPglucose + Diphosphate  (cytosol)
   Genes: YT_bin_29_GM000494

7. Phosphoenolpyruvate carboxykinase (GTP), EC 4.1.1.32
   GTP + Oxaloacetate → CO2 + GDP + Phosphoenolpyruvate  (cytosol)
   Genes: YT_bin_29_GM001117

8. Phosphoglycerate mutase, EC 5.4.2.1, 5.4.2.11, 5.4.2.12
   D-Glycerate 2-phosphate ⇌ 3-Phospho-D-glycerate  (cytosol)
   Genes: YT_bin_29_GM000215

9. Phosphoglycerate kinase, EC 2.7.2.3
   3-Phospho-D-glycerate + ATP ⇌ 3-Phospho-D-glyceroyl phosphate + ADP  (cytosol)
   Genes: YT_bin_29_GM000748

10. Glyceraldehyde-3-phosphate dehydrogenase, EC 1.2.1.12, 1.2.1.59
   Glyceraldehyde 3-phosphate + NAD+ + Phosphate ⇌ 3-Phospho-D-glyceroyl phosphate + H+ + NADH  (cytosol)
   Genes: YT_bin_29_GM000747

11. Glyceraldehyde-3-phosphate dehydrogenase (NAD(P)+) (phosphorylating), EC 1.2.1.13, 1.2.1.59
   3-Phospho-D-glyceroyl phosphate + H+ + NADPH → Glyceraldehyde 3-phosphate + NADP+ + Phosphate  (cytosol)
   Genes: YT_bin_29_GM000747

12. Fructose 6-phosphate aldolase, EC 4.1.2
   D-Fructose 6-phosphate ⇌ Dihydroxyacetone + Glyceraldehyde 3-phosphate  (cytosol)

13. Fructose-bisphosphate aldolase, EC 4.1.2.13
   D-Fructose 1,6-bisphosphate ⇌ Dihydroxyacetone phosphate + Glyceraldehyde 3-phosphate  (cytosol)
   Genes: YT_bin_29_GM000272 or YT_bin_29_GM001196

14. Triose-phosphate isomerase, EC 5.3.1.1
   Dihydroxyacetone phosphate ⇌ Glyceraldehyde 3-phosphate  (cytosol)
   Genes: YT_bin_29_GM000736 or YT_bin_29_GM000748

15. Fructose-bisphosphatase, EC 3.1.3.11
   D-Fructose 1,6-bisphosphate + H2O → D-Fructose 6-phosphate + Phosphate  (cytosol)
   Genes: YT_bin_29_GM000119

16. Phosphofructokinase, EC 2.7.1.11
   ATP + D-Fructose 6-phosphate → ADP + D-Fructose 1,6-bisphosphate + H+  (cytosol)
   Genes: YT_bin_29_GM000564 or YT_bin_29_GM000574

17. Glucose-6-phosphate phosphatase, EC 3.1.3.58, 3.1.3.9
   D-Glucose 6-phosphate + H2O → D-Glucose + Phosphate  (cytosol)
   Genes: YT_bin_29_GM001406

18. Hexokinase (D-glucose:ATP), EC 2.7.1.1, 2.7.1.2
   ATP + D-Glucose → ADP + D-Glucose 6-phosphate + H+  (cytosol)
   Genes: YT_bin_29_GM001406

19. 1,4-alpha-glucan branching enzyme (glycogen -> bglycogen), EC 2.4.1.18
   Glycogen C6H10O5 → Branching glycogen  (cytosol)
   Genes: YT_bin_29_GM001603

20. Glycogen debranching enzyme (bglycogen -> glycogen), EC 2.4.1.18
   Branching glycogen → Glycogen C6H10O5  (cytosol)

Genes: YT_bin_29_GM000401, YT_bin_29_GM000272, YT_bin_29_GM001196, YT_bin_29_GM000119, YT_bin_29_GM001406, YT_bin_29_GM000747, YT_bin_29_GM000478, YT_bin_29_GM000504, YT_bin_29_GM000505, YT_bin_29_GM001603, YT_bin_29_GM000494, YT_bin_29_GM001077, YT_bin_29_GM001341, YT_bin_29_GM000716, YT_bin_29_GM001342, YT_bin_29_GM001343, YT_bin_29_GM001117, YT_bin_29_GM000564, YT_bin_29_GM000574, YT_bin_29_GM000748, YT_bin_29_GM000215, YT_bin_29_GM000185, YT_bin_29_GM000482, YT_bin_29_GM001266, YT_bin_29_GM000736